# 1-Acyl-sn-glycero-3-phosphoglycerol (N-C16:0) metabolism (SMP0683319)

Organism: Sodalis glossinidius
Category: Metabolite Pathway / Metabolic
Propagated by homology from SMP0653502

## Summary
The metabolism of 1-Acyl-sn-glycero-3-phosphoethanolamine compounds represents a tightly coordinated sequence of biosynthetic and degradative processes that connect lipid metabolism with central carbon pathways such as glycolysis. The pathway typically begins with the formation of glycerol 3-phosphate, generated through the NADPH-dependent reduction of dihydroxyacetone phosphate (DHAP) by glycerol-3-phosphate dehydrogenase, linking the lipid pathway to glycolytic intermediates. This glycerol 3-phosphate then serves as a foundational scaffold for phospholipid biosynthesis. In the first acylation step, glycerol-3-phosphate acyltransferase transfers an acyl group from a corresponding acyl-CoA (such as lauroyl-, myristoyl-, or palmitoyl-CoA) to the sn-1 position, producing a lysophosphatidic acid (LysoPA) species. A second acyl chain, typically unsaturated, is added at the sn-2 position by 1-acylglycerol-3-phosphate O-acyltransferase, forming a fully acylated phosphatidic acid (PA). This PA is then activated by CDP-diglyceride synthetase using cytidine triphosphate (CTP) to yield CDP-diacylglycerol (CDP-DG), a key intermediate in the biosynthesis of phospholipids. Through the action of phosphatidylserine synthase, L-serine is incorporated to form phosphatidylserine (PS), which is subsequently decarboxylated by phosphatidylserine decarboxylase to produce phosphatidylethanolamine (PE). This PE can then undergo N-acylation of its ethanolamine headgroup, catalyzed by phospholipase A1, which transfers an additional acyl group (often saturated) from an acyl-CoA to form 1-Acyl-sn-glycero-3-phosphoethanolamine (N-acyl-PE). At this point, the N-acyl-PE molecule may function as a membrane-associated signaling or structural lipid. However, it can also be routed back into central metabolism. Glycerophosphoryl diester phosphodiesterase hydrolyzes the compound to yield 1-acyl-sn-glycerol 3-phosphate, ethanolamine, and a proton. The liberated ethanolamine is further catabolized by ethanolamine ammonia-lyase, which converts it into acetaldehyde and ammonia. Acetaldehyde is then oxidized by acetaldehyde dehydrogenase in the presence of NAD⁺ and Coenzyme A to form acetyl-CoA, a core metabolic intermediate that feeds directly into the TCA cycle or glycolysis via the acetyl-CoA.